One subsystem of bin1 (pavan-kumar-s/community_modelling), a genome-scale metabolic model of an organism or community that the file does not name: 5 reactions and 7 genes.

1. L-serine ammonia-lyase, EC 4.3.1.19, 4.2.1.16
   L-Serine -> Pyruvate + NH3  (cytosol)
   Genes: NODE_1_477621_476260 or NODE_1_513373_514359 or NODE_2_210768_212132 or NODE_32_8459_10000

2. L-threonine ammonia-lyase (2-oxobutanoate-forming), EC 4.3.1.19, 4.2.1.16
   L-Threonine -> NH3 + 2-Oxobutyrate  (cytosol)
   Genes: NODE_32_8459_10000

3. 3-methyl-2-oxobutanoate:NAD+ oxidoreductase (CoA-mehtylpropanoylating), EC 1.2.1.25
   NAD + CoA + 3-Methyl-2-oxobutanoate -> CO2 + NADH + Isobutyryl-CoA  (cytosol)
   Genes: NODE_3_504159_505349 and (NODE_5_290439_291812 or NODE_8_128716_127367)

4. 4-methyl-2-oxopentanoate:NAD+ oxidoreductase (CoA-mehtylpropanoylating), EC 1.2.1.25
   NAD + CoA + 4MOP -> CO2 + NADH + Isovaleryl-CoA  (cytosol)
   Genes: NODE_3_504159_505349 and (NODE_5_290439_291812 or NODE_8_128716_127367)

5. (S)-3-methyl-2-oxopentanoate:NAD+ 2-oxidoreductase (CoA-methylbutanoylating), EC 1.2.1.25
   NAD + CoA + 3MOP -> CO2 + NADH + 2-Methylbutyryl-CoA  (cytosol)
   Genes: NODE_3_504159_505349 and (NODE_5_290439_291812 or NODE_8_128716_127367)

Genes: NODE_1_477621_476260, NODE_1_513373_514359, NODE_2_210768_212132, NODE_32_8459_10000, NODE_3_504159_505349, NODE_5_290439_291812, NODE_8_128716_127367

Subsystem: L-threonine degradation V